A KEGG organism pathway
Organism: Clostridium sp. BNL1100 (Prokaryotes > Bacteria > Clostridia > Clostridium)
Genes are placed on KEGG's reference pathway by orthology. The organism may not use every step.

[Reaction sequence 1 (genes listed for only part of it)]
1) L-Aspartate => Iminoaspartate. L-Aspartate + Oxygen <=> Iminoaspartate + Hydrogen peroxide (R00481, EC 1.4.3.16). Catalysed by L-aspartate oxidase: Clo1100_4099.
2) Iminoaspartate => Quinolinate. Reaction R04292. No gene is listed for this step.
3) Quinolinate => Nicotinate D-ribonucleotide. Nicotinate D-ribonucleotide + Diphosphate + CO2 <=> Quinolinate + 5-Phospho-alpha-D-ribose 1-diphosphate (R03348, EC 2.4.2.19). Catalysed by nicotinate-nucleotide pyrophosphorylase (carboxylating): Clo1100_4098.
4) Nicotinate D-ribonucleotide <=> Deamino-NAD+. ATP + Nicotinate D-ribonucleotide <=> Diphosphate + Deamino-NAD+ (R03005, EC 2.7.7.18). Catalysed by nicotinate-nucleotide adenylyltransferase: Clo1100_1048.
5) Deamino-NAD+ => NAD+. ATP + Deamino-NAD+ + L-Glutamine + H2O <=> AMP + Diphosphate + NAD+ + L-Glutamate (R00257, EC 6.3.5.1). Catalysed by NAD+ synthase (glutamine-hydrolysing): Clo1100_2853.

[Further reactions]
Nicotinate D-ribonucleotide <=> Nicotinate. Nicotinate D-ribonucleotide + Diphosphate + ADP + Orthophosphate <=> Nicotinate + 5-Phospho-alpha-D-ribose 1-diphosphate + ATP + H2O + H+ (R01724, EC 6.3.4.21). Catalysed by nicotinate phosphoribosyltransferase: Clo1100_3736.
Nicotinate D-ribonucleotide => Nicotinate D-ribonucleoside. Nicotinate D-ribonucleotide + H2O <=> Nicotinate D-ribonucleoside + Orthophosphate (R03346, EC 3.1.3.5). Catalysed by 5'-nucleotidase / UDP-sugar diphosphatase: Clo1100_0688.
Nicotinate D-ribonucleoside <=> Nicotinate. Nicotinate D-ribonucleoside + Orthophosphate <=> Nicotinate + alpha-D-Ribose 1-phosphate + H+ (R02295, EC 2.4.2.1). Catalysed by purine-nucleoside phosphorylase: Clo1100_3970.
Deamino-NAD+ => Nicotinate D-ribonucleotide. Deamino-NAD+ + H2O <=> AMP + Nicotinate D-ribonucleotide (R03004, EC 3.6.1.22, 3.6.1.9). Catalysed by NAD+ diphosphatase: Clo1100_3704; nucleoside triphosphate diphosphatase: Clo1100_3807.
NAD+ => Nicotinamide D-ribonucleotide. NAD+ + H2O <=> AMP + Nicotinamide D-ribonucleotide (R00103, EC 3.6.1.22, 3.6.1.9). Catalysed by NAD+ diphosphatase: Clo1100_3704; nucleoside triphosphate diphosphatase: Clo1100_3807.
Nicotinamide D-ribonucleotide <=> NAD+. ATP + Nicotinamide D-ribonucleotide <=> Diphosphate + NAD+ (R00137, EC 2.7.7.18). Catalysed by nicotinate-nucleotide adenylyltransferase: Clo1100_1048.
NAD+ => NADP+. ATP + NAD+ <=> ADP + NADP+ (R00104, EC 2.7.1.23). Catalysed by NAD+ kinase: Clo1100_2238.
NAD+ => Nicotinamide. NAD+ + Histone N6-acetyl-L-lysine + H2O <=> Nicotinamide + Histone-L-lysine + O-Acetyl-ADP-ribose + H+ (R10633, EC 2.3.1.286). Catalysed by NAD-dependent protein deacetylase/lipoamidase: Clo1100_2208.
NAD+ => Nicotinamide. NAD+ + Protein N6-acetyl-L-lysine + H2O <=> Nicotinamide + Protein lysine + O-Acetyl-ADP-ribose + H+ (R10634, EC 2.3.1.286). Catalysed by NAD-dependent protein deacetylase/lipoamidase: Clo1100_2208.
Nicotinamide D-ribonucleotide => Nicotinamide-beta-riboside. Nicotinamide D-ribonucleotide + H2O <=> Nicotinamide-beta-riboside + Orthophosphate (R02323, EC 3.1.3.5). Catalysed by 5'-nucleotidase / UDP-sugar diphosphatase: Clo1100_0688.
Nicotinamide-beta-riboside <=> Nicotinamide. Nicotinamide-beta-riboside + Orthophosphate <=> Nicotinamide + alpha-D-Ribose 1-phosphate (R02294, EC 2.4.2.1). Catalysed by purine-nucleoside phosphorylase: Clo1100_3970.

[Other genes on the map]
Clo1100_4100: quinolinate synthetase complex,

Name of this pathway: Nicotinate and nicotinamide metabolism - Clostridium sp. BNL1100
KEGG pathway clb00760
Class: Metabolism > Metabolism of cofactors and vitamins
